One subsystem of Lcrispatus_draftGEM_v4 (V-Varga/Vaginomics__GEMs_MCMM), a genome-scale metabolic model of an organism or community that the file does not name: 6 reactions and 12 genes.

reaction | equation | compartment | EC | gene rule | PMID
ATP L aspartate 4 phosphotransferase | ATP + L_Aspartate <=> ADP + 4 Phospho L aspartate | system | 2.7.2.4 | LCRIS_00873 or LCRIS_01234 or Lcrispatus_WP_005721316.1 or Lcrispatus_WP_054833014.1 | -
2 3 4 5 tetrahydrodipicolinate NAD 4 oxidoreductase | H2O + NAD + 2 3 4 5 Tetrahydrodipicolinate <=> NADH + H + 2S 4S 4 Hydroxy 2 3 4 5 tetrahydrodipicolinate | system | 1.17.1.8 | LCRIS_00878 or Lcrispatus_WP_005718904.1 | -
2 3 4 5 tetrahydrodipicolinate NADP 4 oxidoreductase | H2O + NADP + 2 3 4 5 Tetrahydrodipicolinate <=> NADPH + H + 2S 4S 4 Hydroxy 2 3 4 5 tetrahydrodipicolinate | system | 1.17.1.8 | LCRIS_00878 or Lcrispatus_WP_005718904.1 | -
L aspartate 4 semialdehyde hydro lyase adding pyruvate and cyclizing 2S 4S 4 hydroxy 2 3 4 5 tetrahydrodipicolinate forming | Pyruvate + L Aspartate 4 semialdehyde <=> H2O + 2S 4S 4 Hydroxy 2 3 4 5 tetrahydrodipicolinate | system | 4.3.3.7 | LCRIS_00877 or Lcrispatus_WP_158181833.1 | -
Acetyl CoA L 2 3 4 5 tetrahydrodipicolinate N2 acetyltransferase | H2O + Acetyl_CoA + 2 3 4 5 Tetrahydrodipicolinate <=> CoA + N Acetyl L 2 amino 6 oxopimelate | system | 2.3.1.-, 2.3.1.89 | LCRIS_00875 or Lcrispatus_WP_065990403.1 | -
S 4 hydroxymandelate oxygen 1 oxidoreductase | Oxygen + S 4 Hydroxymandelate <=> Hydrogen_peroxide + 4_Hydroxyphenylglyoxylate | system | 1.1.3.46 | Lcrispatus_WP_013086572.1 or Lcrispatus_WP_158181687.1 | -

Subsystem: Monobactam biosynthesis